Inositol phosphate metabolism in Sanguibacteroides justesenii
Subsystem of 1547597.7 (emmamglass/ProbioticsAndWomensHealth), a genome-scale metabolic model of Sanguibacteroides justesenii. It holds 3 reactions and 3 genes.
The model file names no subsystems; reactions are grouped by the subsystem or pathway that their identifiers have in BiGG, VMH, KEGG or MetaCyc, so a group may be only a fragment of its pathway.
The model names genes by KEGG entries, such as buy:D8S85_07015. These are probably homologs, not this organism's own genes.

1. 1D-myo-Inositol 1-phosphate phosphohydrolase (rxn30897_c), EC 3.1.3.25
   Inositol 1-phosphate + H2O → L-Inositol + Phosphate  (cytosol)
   Genes: buy:D8S85_07015

2. 1D-myo-Inositol 4-phosphate phosphohydrolase (rxn28169_c), EC 3.1.3.25
   Inositol 4-phosphate + H2O → Phosphate + L-Inositol  (cytosol)
   Genes: buy:D8S85_07015

3. D-Chiro-Inositol:Nad+ Oxidoreductase (rxn16798_c), EC 1.1.1.18, 1.1.1.369
   (+)-chiro-inositol + NAD ⇌ (2R,3R,4S,5S,6R)-2,3,4,5,6-pentahydroxycyclohexanone + NADH + H+  (cytosol)
   Genes: brr:C1N80_02535 or brv:CFK39_08440

Genes: buy:D8S85_07015, brr:C1N80_02535, brv:CFK39_08440